matlab (sysbiolux/ISB705MetabolicNetworkModeling): Glycerophospholipid metabolism (part 3 of 3)
Organism: Homo sapiens
165 reactions and 120 genes.

124. Formation of 1-Octadeca-Trienoylglycerophosphocholine, Sn1-Lpc (18:3, Delta 9, 12, 15) by Phospholipase A2 (PCHOLN183_HSPLA2), EC 3.1.1.4
   H2O + Phosphatidylcholine => H+ + R Total 2 Position + 1-Octadeca-Trienoylglycerophosphocholine, Sn1-Lpc (18:3, Delta 9, 12, 15)  (cytosol)
   Genes: PLA2G6 or PLA2G2A or PLA2G6 or PLA2G3 or PLA2G4A or PLA2G12A or PLA2G5 or PLA2G2F or PLA2G4B or PLA2G4E
   Evidence: PMID 19570538, 18220755
   Note: Lysophopshatidyl-choline (LPC) is derived from polar surface phosphatidylcholine (PC) of lipoproteins or from cell membrane-derived PC as a result of phospholipase A2 (PLA2) [8,9]. There is also a phospholipase A1 (PLA1), which is able to cleave the sn-1 ester bond [10]. Appreciable amounts of LPC are either formed in plasma by endothelial lipase [10] or by lecithin-cholesterol acyltransferase (LCAT) secreted from the liver to catalyse the transfer of fatty acids, preferentially linoleate which is in sn-2 position of phosphatidylcholine, to free cholesterol in plasma for the formation of chole

125. Formation of 1-Octadeca-Trienoylglycerophosphocholine, Sn1-Lpc (18:3, Delta 6, 9, 12) by Phospholipase A2 (PCHOLN1836_HSPLA2), EC 3.1.1.4
   H2O + Phosphatidylcholine => H+ + R Total 2 Position + 1-Octadeca-Trienoylglycerophosphocholine, Sn1-Lpc (18:3, Delta 6, 9, 12)  (cytosol)
   Genes: PLA2G6 or PLA2G2A or PLA2G6 or PLA2G3 or PLA2G4A or PLA2G12A or PLA2G5 or PLA2G2F or PLA2G4B or PLA2G4E
   Evidence: PMID 19570538, 18220755
   Note: Lysophopshatidyl-choline (LPC) is derived from polar surface phosphatidylcholine (PC) of lipoproteins or from cell membrane-derived PC as a result of phospholipase A2 (PLA2) [8,9]. There is also a phospholipase A1 (PLA1), which is able to cleave the sn-1 ester bond [10]. Appreciable amounts of LPC are either formed in plasma by endothelial lipase [10] or by lecithin-cholesterol acyltransferase (LCAT) secreted from the liver to catalyse the transfer of fatty acids, preferentially linoleate which is in sn-2 position of phosphatidylcholine, to free cholesterol in plasma for the formation of chole

126. Formation of 1-NoNADecanoylglycerophosphocholine, Sn1-Lpc (19:0) by Phospholipase A2 (PCHOLN19_HSPLA2), EC 3.1.1.4
   H2O + Phosphatidylcholine => H+ + R Total 2 Position + 1-Nonadecanoylglycerophosphocholine, Sn1-Lpc (19:0)  (cytosol)
   Genes: PLA2G6 or PLA2G2A or PLA2G6 or PLA2G3 or PLA2G4A or PLA2G12A or PLA2G5 or PLA2G2F or PLA2G4B or PLA2G4E
   Evidence: PMID 19570538, 18220755
   Note: Lysophopshatidyl-choline (LPC) is derived from polar surface phosphatidylcholine (PC) of lipoproteins or from cell membrane-derived PC as a result of phospholipase A2 (PLA2) [8,9]. There is also a phospholipase A1 (PLA1), which is able to cleave the sn-1 ester bond [10]. Appreciable amounts of LPC are either formed in plasma by endothelial lipase [10] or by lecithin-cholesterol acyltransferase (LCAT) secreted from the liver to catalyse the transfer of fatty acids, preferentially linoleate which is in sn-2 position of phosphatidylcholine, to free cholesterol in plasma for the formation of chole

127. Formation of 1-Eicosenoylglycerophosphocholine (Delta 11) , Sn1-Lpc (20:1) by Phospholipase A2 (PCHOLN201_HSPLA2), EC 3.1.1.4
   H2O + Phosphatidylcholine => H+ + R Total 2 Position + 1-Eicosenoylglycerophosphocholine (Delta 11) ,Sn1-Lpc (20:1)  (cytosol)
   Genes: PLA2G6 or PLA2G2A or PLA2G6 or PLA2G3 or PLA2G4A or PLA2G12A or PLA2G5 or PLA2G2F or PLA2G4B or PLA2G4E
   Evidence: PMID 19570538, 18220755
   Note: Lysophopshatidyl-choline (LPC) is derived from polar surface phosphatidylcholine (PC) of lipoproteins or from cell membrane-derived PC as a result of phospholipase A2 (PLA2) [8,9]. There is also a phospholipase A1 (PLA1), which is able to cleave the sn-1 ester bond [10]. Appreciable amounts of LPC are either formed in plasma by endothelial lipase [10] or by lecithin-cholesterol acyltransferase (LCAT) secreted from the liver to catalyse the transfer of fatty acids, preferentially linoleate which is in sn-2 position of phosphatidylcholine, to free cholesterol in plasma for the formation of chole

128. Formation of 1-Eicosatetraenoylglycerophosphocholine (Delta 8, 11, 14, 17), Sn1-Lpc (20:4) by Phospholipase A2 (PCHOLN204_HSPLA2), EC 3.1.1.4
   H2O + Phosphatidylcholine => H+ + R Total 2 Position + 1-Eicosatetraenoylglycerophosphocholine (Delta 8, 11, 14, 17), Sn1-Lpc (20:4)  (cytosol)
   Genes: PLA2G6 or PLA2G2A or PLA2G6 or PLA2G3 or PLA2G4A or PLA2G12A or PLA2G5 or PLA2G2F or PLA2G4B or PLA2G4E
   Evidence: PMID 19570538, 18220755
   Note: Lysophopshatidyl-choline (LPC) is derived from polar surface phosphatidylcholine (PC) of lipoproteins or from cell membrane-derived PC as a result of phospholipase A2 (PLA2) [8,9]. There is also a phospholipase A1 (PLA1), which is able to cleave the sn-1 ester bond [10]. Appreciable amounts of LPC are either formed in plasma by endothelial lipase [10] or by lecithin-cholesterol acyltransferase (LCAT) secreted from the liver to catalyse the transfer of fatty acids, preferentially linoleate which is in sn-2 position of phosphatidylcholine, to free cholesterol in plasma for the formation of chole

129. Formation of 1-Eicosapentenoylglycerophosphocholine (Delta 5, 8, 11, 14, 17), Sn1-Lpc (20:5) by Phospholipase A2 (PCHOLN205_HSPLA2), EC 3.1.1.4
   H2O + Phosphatidylcholine => H+ + R Total 2 Position + 1-Eicosapentenoylglycerophosphocholine (Delta 5, 8, 11, 14, 17), Sn1-Lpc (20:5)  (cytosol)
   Genes: PLA2G6 or PLA2G2A or PLA2G6 or PLA2G3 or PLA2G4A or PLA2G12A or PLA2G5 or PLA2G2F or PLA2G4B or PLA2G4E
   Evidence: PMID 19570538, 18220755
   Note: Lysophopshatidyl-choline (LPC) is derived from polar surface phosphatidylcholine (PC) of lipoproteins or from cell membrane-derived PC as a result of phospholipase A2 (PLA2) [8,9]. There is also a phospholipase A1 (PLA1), which is able to cleave the sn-1 ester bond [10]. Appreciable amounts of LPC are either formed in plasma by endothelial lipase [10] or by lecithin-cholesterol acyltransferase (LCAT) secreted from the liver to catalyse the transfer of fatty acids, preferentially linoleate which is in sn-2 position of phosphatidylcholine, to free cholesterol in plasma for the formation of chole

130. Formation of 1-Docosatetraenoylglycerophosphocholine (Delta 7, 10, 13, 16), Sn1-Lpc (22:4) by Phospholipase A2 (PCHOLN224_HSPLA2), EC 3.1.1.4
   H2O + Phosphatidylcholine => H+ + R Total 2 Position + 1-Docosatetraenoylglycerophosphocholine (Delta 7, 10, 13, 16), Sn1-Lpc (22:4)  (cytosol)
   Genes: PLA2G6 or PLA2G2A or PLA2G6 or PLA2G3 or PLA2G4A or PLA2G12A or PLA2G5 or PLA2G2F or PLA2G4B or PLA2G4E
   Evidence: PMID 19570538, 18220755
   Note: Lysophopshatidyl-choline (LPC) is derived from polar surface phosphatidylcholine (PC) of lipoproteins or from cell membrane-derived PC as a result of phospholipase A2 (PLA2) [8,9]. There is also a phospholipase A1 (PLA1), which is able to cleave the sn-1 ester bond [10]. Appreciable amounts of LPC are either formed in plasma by endothelial lipase [10] or by lecithin-cholesterol acyltransferase (LCAT) secreted from the liver to catalyse the transfer of fatty acids, preferentially linoleate which is in sn-2 position of phosphatidylcholine, to free cholesterol in plasma for the formation of chole

131. Formation of 1-Docosapentenoylglycerophosphocholine (Delta 7, 10, 13, 16, 19), Sn1-Lpc (22:5)-W3 by Phospholipase A2 (PCHOLN225_HSPLA2), EC 3.1.1.4
   H2O + Phosphatidylcholine => H+ + R Total 2 Position + 1-Docosapentenoylglycerophosphocholine (Delta 7, 10, 13, 16, 19), Sn1-Lpc (22:5)-W3  (cytosol)
   Genes: PLA2G6 or PLA2G2A or PLA2G6 or PLA2G3 or PLA2G4A or PLA2G12A or PLA2G5 or PLA2G2F or PLA2G4B or PLA2G4E
   Evidence: PMID 19570538, 18220755
   Note: Lysophopshatidyl-choline (LPC) is derived from polar surface phosphatidylcholine (PC) of lipoproteins or from cell membrane-derived PC as a result of phospholipase A2 (PLA2) [8,9]. There is also a phospholipase A1 (PLA1), which is able to cleave the sn-1 ester bond [10]. Appreciable amounts of LPC are either formed in plasma by endothelial lipase [10] or by lecithin-cholesterol acyltransferase (LCAT) secreted from the liver to catalyse the transfer of fatty acids, preferentially linoleate which is in sn-2 position of phosphatidylcholine, to free cholesterol in plasma for the formation of chole

132. Formation of 1-Docosapentenoylglycerophosphocholine (Delta 4, 7, 10, 13, 16), Sn1-Lpc (22:5)-W6 by Phospholipase A2 (PCHOLN2254_HSPLA2), EC 3.1.1.4
   H2O + Phosphatidylcholine => H+ + R Total 2 Position + 1-Docosapentenoylglycerophosphocholine (Delta 4, 7, 10, 13, 16), Sn1-Lpc (22:5)-W6  (cytosol)
   Genes: PLA2G6 or PLA2G2A or PLA2G6 or PLA2G3 or PLA2G4A or PLA2G12A or PLA2G5 or PLA2G2F or PLA2G4B or PLA2G4E
   Evidence: PMID 19570538, 18220755
   Note: Lysophopshatidyl-choline (LPC) is derived from polar surface phosphatidylcholine (PC) of lipoproteins or from cell membrane-derived PC as a result of phospholipase A2 (PLA2) [8,9]. There is also a phospholipase A1 (PLA1), which is able to cleave the sn-1 ester bond [10]. Appreciable amounts of LPC are either formed in plasma by endothelial lipase [10] or by lecithin-cholesterol acyltransferase (LCAT) secreted from the liver to catalyse the transfer of fatty acids, preferentially linoleate which is in sn-2 position of phosphatidylcholine, to free cholesterol in plasma for the formation of chole

133. Formation of 1-Docosahexenoylglycerophosphocholine (Delta 4, 7, 10, 13, 16, 19), Sn1-Lpc (22:6) by Phospholipase A2 (PCHOLN226_HSPLA2), EC 3.1.1.4
   H2O + Phosphatidylcholine => H+ + R Total 2 Position + 1-Docosahexenoylglycerophosphocholine (Delta 4, 7, 10, 13, 16, 19), Sn1-Lpc (22:6)  (cytosol)
   Genes: PLA2G6 or PLA2G2A or PLA2G6 or PLA2G3 or PLA2G4A or PLA2G12A or PLA2G5 or PLA2G2F or PLA2G4B or PLA2G4E
   Evidence: PMID 19570538, 18220755
   Note: Lysophopshatidyl-choline (LPC) is derived from polar surface phosphatidylcholine (PC) of lipoproteins or from cell membrane-derived PC as a result of phospholipase A2 (PLA2) [8,9]. There is also a phospholipase A1 (PLA1), which is able to cleave the sn-1 ester bond [10]. Appreciable amounts of LPC are either formed in plasma by endothelial lipase [10] or by lecithin-cholesterol acyltransferase (LCAT) secreted from the liver to catalyse the transfer of fatty acids, preferentially linoleate which is in sn-2 position of phosphatidylcholine, to free cholesterol in plasma for the formation of chole

134. Formation of 1-Dihomo-Linolenoylglycerophosphocholine (20:3, Delta 8, 11, 14), Lysopc A C20:3 by Phospholipase A2 (PCHOLN203_HSPLA2), EC 3.1.1.4
   H2O + Phosphatidylcholine => H+ + R Total 2 Position + 1-Dihomo-Linolenoylglycerophosphocholine (20:3, Delta 8, 11, 14), Lysopc A C20:3  (cytosol)
   Genes: PLA2G6 or PLA2G2A or PLA2G6 or PLA2G3 or PLA2G4A or PLA2G12A or PLA2G5 or PLA2G2F or PLA2G4B or PLA2G4E
   Evidence: PMID 19570538, 18220755
   Note: Lysophopshatidyl-choline (LPC) is derived from polar surface phosphatidylcholine (PC) of lipoproteins or from cell membrane-derived PC as a result of phospholipase A2 (PLA2) [8,9]. There is also a phospholipase A1 (PLA1), which is able to cleave the sn-1 ester bond [10]. Appreciable amounts of LPC are either formed in plasma by endothelial lipase [10] or by lecithin-cholesterol acyltransferase (LCAT) secreted from the liver to catalyse the transfer of fatty acids, preferentially linoleate which is in sn-2 position of phosphatidylcholine, to free cholesterol in plasma for the formation of chole

135. Formation of 1-Lignocericylglycerophosphocholine (24:0), Lysopc A C24 by Phospholipase A2 (PCHOLN24_HSPLA2), EC 3.1.1.4
   H2O + Phosphatidylcholine => H+ + R Total 2 Position + 1-Lignocericylglycerophosphocholine (24:0), Lysopc A C24  (cytosol)
   Genes: PLA2G6 or PLA2G2A or PLA2G6 or PLA2G3 or PLA2G4A or PLA2G12A or PLA2G5 or PLA2G2F or PLA2G4B or PLA2G4E
   Evidence: PMID 19570538, 18220755
   Note: Lysophopshatidyl-choline (LPC) is derived from polar surface phosphatidylcholine (PC) of lipoproteins or from cell membrane-derived PC as a result of phospholipase A2 (PLA2) [8,9]. There is also a phospholipase A1 (PLA1), which is able to cleave the sn-1 ester bond [10]. Appreciable amounts of LPC are either formed in plasma by endothelial lipase [10] or by lecithin-cholesterol acyltransferase (LCAT) secreted from the liver to catalyse the transfer of fatty acids, preferentially linoleate which is in sn-2 position of phosphatidylcholine, to free cholesterol in plasma for the formation of chole

136. Formation of Lysopc A C26:1 (Delta 5) by Phospholipase A2 (PCHOLN261_HSPLA2), EC 3.1.1.4
   H2O + Phosphatidylcholine => H+ + R Total 2 Position + Lysopc A C26:1 (Delta 5)  (cytosol)
   Genes: PLA2G6 or PLA2G2A or PLA2G6 or PLA2G3 or PLA2G4A or PLA2G12A or PLA2G5 or PLA2G2F or PLA2G4B or PLA2G4E
   Evidence: PMID 19570538, 18220755
   Note: Lysophopshatidyl-choline (LPC) is derived from polar surface phosphatidylcholine (PC) of lipoproteins or from cell membrane-derived PC as a result of phospholipase A2 (PLA2) [8,9]. There is also a phospholipase A1 (PLA1), which is able to cleave the sn-1 ester bond [10]. Appreciable amounts of LPC are either formed in plasma by endothelial lipase [10] or by lecithin-cholesterol acyltransferase (LCAT) secreted from the liver to catalyse the transfer of fatty acids, preferentially linoleate which is in sn-2 position of phosphatidylcholine, to free cholesterol in plasma for the formation of chole

137. Formation of Lysopc A C28:1 (Delta 5) by Phospholipase A2 (PCHOLN281_HSPLA2), EC 3.1.1.4
   H2O + Phosphatidylcholine => H+ + R Total 2 Position + Lysopc A C28:1 (Delta 5)  (cytosol)
   Genes: PLA2G6 or PLA2G2A or PLA2G6 or PLA2G3 or PLA2G4A or PLA2G12A or PLA2G5 or PLA2G2F or PLA2G4B or PLA2G4E
   Evidence: PMID 19570538, 18220755
   Note: Lysophopshatidyl-choline (LPC) is derived from polar surface phosphatidylcholine (PC) of lipoproteins or from cell membrane-derived PC as a result of phospholipase A2 (PLA2) [8,9]. There is also a phospholipase A1 (PLA1), which is able to cleave the sn-1 ester bond [10]. Appreciable amounts of LPC are either formed in plasma by endothelial lipase [10] or by lecithin-cholesterol acyltransferase (LCAT) secreted from the liver to catalyse the transfer of fatty acids, preferentially linoleate which is in sn-2 position of phosphatidylcholine, to free cholesterol in plasma for the formation of chole

138. Formation of Lysopc A C28:0 by Phospholipase A2 (PCHOLN28_HSPLA2), EC 3.1.1.4
   H2O + Phosphatidylcholine => H+ + R Total 2 Position + Lysopc A C28:0  (cytosol)
   Genes: PLA2G6 or PLA2G2A or PLA2G6 or PLA2G3 or PLA2G4A or PLA2G12A or PLA2G5 or PLA2G2F or PLA2G4B or PLA2G4E
   Evidence: PMID 19570538, 18220755
   Note: Lysophopshatidyl-choline (LPC) is derived from polar surface phosphatidylcholine (PC) of lipoproteins or from cell membrane-derived PC as a result of phospholipase A2 (PLA2) [8,9]. There is also a phospholipase A1 (PLA1), which is able to cleave the sn-1 ester bond [10]. Appreciable amounts of LPC are either formed in plasma by endothelial lipase [10] or by lecithin-cholesterol acyltransferase (LCAT) secreted from the liver to catalyse the transfer of fatty acids, preferentially linoleate which is in sn-2 position of phosphatidylcholine, to free cholesterol in plasma for the formation of chole

139. Formation of 1-Docosahexaenoylglycerophosphocholine by Phospholipase A2 (PCHOLDOC_HSPLA2), EC 3.1.1.4
   H2O + Phosphatidylcholine => H+ + R Total 2 Position + 1-Docosahexaenoylglycerophosphocholine  (cytosol)
   Genes: PLA2G6 or PLA2G2A or PLA2G6 or PLA2G3 or PLA2G4A or PLA2G12A or PLA2G5 or PLA2G2F or PLA2G4B or PLA2G4E
   Evidence: PMID 19570538, 18220755
   Note: Lysophopshatidyl-choline (LPC) is derived from polar surface phosphatidylcholine (PC) of lipoproteins or from cell membrane-derived PC as a result of phospholipase A2 (PLA2) [8,9]. There is also a phospholipase A1 (PLA1), which is able to cleave the sn-1 ester bond [10]. Appreciable amounts of LPC are either formed in plasma by endothelial lipase [10] or by lecithin-cholesterol acyltransferase (LCAT) secreted from the liver to catalyse the transfer of fatty acids, preferentially linoleate which is in sn-2 position of phosphatidylcholine, to free cholesterol in plasma for the formation of chole

140. Formation of 1-Eicosadienoylglycerophosphocholine (Delta 11, 14) by Phospholipase A2 (PCHOLDEIC_HSPLA2), EC 3.1.1.4
   H2O + Phosphatidylcholine => H+ + R Total 2 Position + 1-Eicosadienoylglycerophosphocholine (Delta 11,14)  (cytosol)
   Genes: PLA2G6 or PLA2G2A or PLA2G6 or PLA2G3 or PLA2G4A or PLA2G12A or PLA2G5 or PLA2G2F or PLA2G4B or PLA2G4E
   Evidence: PMID 19570538, 18220755
   Note: Lysophopshatidyl-choline (LPC) is derived from polar surface phosphatidylcholine (PC) of lipoproteins or from cell membrane-derived PC as a result of phospholipase A2 (PLA2) [8,9]. There is also a phospholipase A1 (PLA1), which is able to cleave the sn-1 ester bond [10]. Appreciable amounts of LPC are either formed in plasma by endothelial lipase [10] or by lecithin-cholesterol acyltransferase (LCAT) secreted from the liver to catalyse the transfer of fatty acids, preferentially linoleate which is in sn-2 position of phosphatidylcholine, to free cholesterol in plasma for the formation of chole

141. Formation of 1-Eicosatrienoylglycerophosphocholine (Delta 11, 14, 17) by Phospholipase A2 (PCHOLDET_HSPLA2), EC 3.1.1.4
   H2O + Phosphatidylcholine => H+ + R Total 2 Position + 1-Eicosatrienoylglycerophosphocholine (Delta 11, 14, 17)  (cytosol)
   Genes: PLA2G6 or PLA2G2A or PLA2G6 or PLA2G3 or PLA2G4A or PLA2G12A or PLA2G5 or PLA2G2F or PLA2G4B or PLA2G4E
   Evidence: PMID 19570538, 18220755
   Note: Lysophopshatidyl-choline (LPC) is derived from polar surface phosphatidylcholine (PC) of lipoproteins or from cell membrane-derived PC as a result of phospholipase A2 (PLA2) [8,9]. There is also a phospholipase A1 (PLA1), which is able to cleave the sn-1 ester bond [10]. Appreciable amounts of LPC are either formed in plasma by endothelial lipase [10] or by lecithin-cholesterol acyltransferase (LCAT) secreted from the liver to catalyse the transfer of fatty acids, preferentially linoleate which is in sn-2 position of phosphatidylcholine, to free cholesterol in plasma for the formation of chole

142. Formation of 1-Heptadecanoylglycerophosphocholine by Phospholipase A2 (PCHOLHEP_HSPLA2), EC 3.1.1.4
   H2O + Phosphatidylcholine => H+ + R Total 2 Position + 1-Heptadecanoylglycerophosphocholine  (cytosol)
   Genes: PLA2G6 or PLA2G2A or PLA2G6 or PLA2G3 or PLA2G4A or PLA2G12A or PLA2G5 or PLA2G2F or PLA2G4B or PLA2G4E
   Evidence: PMID 19570538, 18220755
   Note: Lysophopshatidyl-choline (LPC) is derived from polar surface phosphatidylcholine (PC) of lipoproteins or from cell membrane-derived PC as a result of phospholipase A2 (PLA2) [8,9]. There is also a phospholipase A1 (PLA1), which is able to cleave the sn-1 ester bond [10]. Appreciable amounts of LPC are either formed in plasma by endothelial lipase [10] or by lecithin-cholesterol acyltransferase (LCAT) secreted from the liver to catalyse the transfer of fatty acids, preferentially linoleate which is in sn-2 position of phosphatidylcholine, to free cholesterol in plasma for the formation of chole

143. Formation of 1-Linoleoylglycerophosphocholine (Delta 9, 12) by Phospholipase A2 (PCHOLLINL_HSPLA2), EC 3.1.1.4
   H2O + Phosphatidylcholine => H+ + R Total 2 Position + 1-Linoleoylglycerophosphocholine (Delta 9,12)  (cytosol)
   Genes: PLA2G6 or PLA2G2A or PLA2G6 or PLA2G3 or PLA2G4A or PLA2G12A or PLA2G5 or PLA2G2F or PLA2G4B or PLA2G4E
   Evidence: PMID 19570538, 18220755
   Note: Lysophopshatidyl-choline (LPC) is derived from polar surface phosphatidylcholine (PC) of lipoproteins or from cell membrane-derived PC as a result of phospholipase A2 (PLA2) [8,9]. There is also a phospholipase A1 (PLA1), which is able to cleave the sn-1 ester bond [10]. Appreciable amounts of LPC are either formed in plasma by endothelial lipase [10] or by lecithin-cholesterol acyltransferase (LCAT) secreted from the liver to catalyse the transfer of fatty acids, preferentially linoleate which is in sn-2 position of phosphatidylcholine, to free cholesterol in plasma for the formation of chole

144. Phospholipase D (HMR_0629), EC 3.1.4.4
   H2O + Phosphatidylcholine => H+ + Choline + Phosphatidate-Ld-Pc-Pool  (cytosol)
   Genes: PLD1 or PLD3 or PLD2 or PLD4 or PLD6
   Evidence: PMID 10425394, 10818442, 1869526

145. Phosphatidate Phosphatase (HMR_0597), EC 3.1.3.4
   H2O + Phosphatidate-Ld-Pc-Pool => Orthophosphate + 1,2-Diacylglycerol-Ld-Pc-Pool  (cytosol)
   Genes: PLPP1 or LPIN2 or PLPPR2 or PLPPR4 or PLPPR3 or LPIN3 or LPIN1 or PLPP2 or PLPP5 or PLPP3 or PLPP4
   Evidence: PMID 8403799, 9370313

146. Phosphatidylcholine:Sterol O-Acyltransferase (HMR_0634), EC 2.3.1.43
   Phosphatidylcholine + Cholesterol => 1-Acyl-Sn-Glycero-3-Phosphocholine + Cholesterol Ester  (cytosol)
   Genes: LCAT
   Evidence: PMID 4335615, 4340992, 9829992

147. Glycerol:NADP+ Oxidoreductase (r0245), EC 1.1.1.72
   NADP+ + Glycerol => H+ + NADPH + D-Glyceraldehyde  (cytosol)
   Genes: AKR1B1 or AKR1A1
   Evidence: PMID 11716357, 6753936, 6815419, 8916913, 9693960

148. Glycerol Kinase (GLYK), EC 2.7.1.30
   ATP + Glycerol => H+ + ADP + Glycerol 3-Phosphate  (cytosol)
   Genes: GK or GK2 or GK or GK3

149. Ethanolamine-Phosphate Phospho-Lyase (Deaminating) (r0186), EC 4.2.3.2
   H2O + Ethanolamine Phosphate => Ammonium + Orthophosphate + Acetaldehyde  (cytosol)
   Genes: ETNPPL
   Evidence: PMID 5498429

150. Sphinganine-1-Phosphate Pamlmitaldehyde-Lyase Sphingolipid Metabolism (r0537), EC 4.1.2.27
   Ethanolamine Phosphate + Hexadecanal => (2S,3R)-2-Azaniumyl-3-Hydroxyoctadecyl Phosphate  (cytosol)
   Genes: SGPL1
   Evidence: PMID 11018465, 2061324, 5432798

151. Phospholipase D (RE3301C), EC 3.1.4.4
   H2O + Phosphatidylserine => H+ + Phosphatidate + L-Serine  (cytosol)
   Genes: PLD2
   Evidence: PMID 11182251

152. Psdm_Hsc (PSDm_hsc), EC 3.2.1.18
   H+ + Phosphatidylserine => CO2 + Phosphatidylethanolamine  (cytosol)
   Evidence: PMID 22041191
   Note: taken from adipocyte model

153. Platelet-Activating Factor Acetylhydrolase (PAFH), EC 3.1.1.47
   H2O + 1-Alkyl 2-Acteylglycerol 3-Phosphocholine => H+ + Acetate + 1-Alkyl 2-Lysoglycerol 3-Phosphocholine  (cytosol)
   Genes: (PAFAH2) or (PAFAH1B2 and PAFAH1B3) or (PAFAH1B2 and PAFAH1B3 and PAFAH1B1)
   Evidence: PMID 7669037, 8028668, 8955149

154. Alkyl Glycerol Phosphocholine Acetyl Transferase (PAFS)
   Acetyl Coenzyme A + 1-Alkyl 2-Lysoglycerol 3-Phosphocholine => CoA + 1-Alkyl 2-Acteylglycerol 3-Phosphocholine  (cytosol)

155. Phospholipase A2 (PLA2_2e), EC 3.1.1.4
   H2O + Phosphatidylcholine => H+ + 1-Acyl-Sn-Glycero-3-Phosphocholine + R Total 2 Position  (extracellular space)
   Genes: PLA2G5 or PLA2G1B or PLA2G12A or PLA2G2F or PLA2G2D or PLA2G2A or PLA2G10 or PLA2G2E
   Evidence: PMID 10455175, 10681567, 11031251, 11112443, 8300559, 9188469, 9272153, 9886417
   Note: phosphatidyl choline degradation NJ

156. Formation of IDL (IDL_HSSYN)
   4 Cholesterol + 4 Triglyceride + 0.5 ApoB100 + 0.5 ApoE => Intermediate Density Lipoprotein  (extracellular space)

157. Degradation of IDL (IDL_HSDEG)
   4 H2O + Intermediate Density Lipoprotein => 4 Cholesterol + 4 R Total + 4 R Total 2 Position + 4 R Total 3 Position + 4 Glycerol + 0.5 ApoB100 + 0.5 ApoE  (extracellular space)

158. Formation of LDL (LDL_HSSYN)
   5 Cholesterol + 2 Phosphatidylcholine + Triglyceride + 2 ApoB100 => Low Density Lipoprotein  (extracellular space)

159. Degradation of LDL (LDL_HSDEG)
   H2O + Low Density Lipoprotein => 5 Cholesterol + 2 Phosphatidylcholine + R Total + R Total 2 Position + R Total 3 Position + Glycerol + 2 ApoB100  (extracellular space)

160. Formation of HDL (HDL_HSSYN)
   2 Cholesterol + 2 Phosphatidylcholine + Triglyceride + Apoa1 + ApoC1 + ApoC2 + ApoC3 + ApoE => High Density Lipoprotein  (extracellular space)

161. Degradation of HDL (HDL_HSDEG)
   H2O + High Density Lipoprotein => 2 Cholesterol + 2 Phosphatidylcholine + R Total + R Total 2 Position + R Total 3 Position + Glycerol + Apoa1 + ApoC1 + ApoC2 + ApoC3 + ApoE  (extracellular space)

162. 1-Acylglycerol-3-Phosphate O-Acyltransferase (HMR_0593), EC 2.3.1.51
   Acyl Coenzyme A-Ld-Sm-Pool + 1-Acylglycerol-3P-Ld-Sm-Pool => CoA + Phosphatidate-Ld-Sm-Pool  (cytosol)
   Genes: ABHD5 or AGPAT4 or MBOAT2 or AGPAT5 or AGPAT3 or AGPAT2 or MBOAT1 or LCLAT1 or AGPAT1 or AGPAT1 or AGPAT1 or AGPAT1 or AGPAT1 or AGPAT1 or AGPAT1
   Evidence: PMID 16620771

163. Phosphatidate Phosphatase (HMR_0601), EC 3.1.3.4
   H2O + Phosphatidate-Ld-Sm-Pool => Orthophosphate + 1,2-Diacylglycerol-Ld-Sm-Pool  (cytosol)
   Genes: PLPP1 or LPIN2 or PLPPR2 or PLPPR4 or PLPPR3 or LPIN3 or LPIN1 or PLPP2 or PLPP5 or PLPP3 or PLPP4
   Evidence: PMID 8403799, 9370313

164. Triacylglycerol Lipase (HMR_0672), EC 3.1.1.3
   H2O + 1,2-Diacylglycerol-Ld-Sm-Pool => 1-Acylglycerol-Ld-Sm-Pool + Fatty-Acid-Ld-Sm-Pool  (cytosol)
   Genes: PNPLA4 or LIPE or PNPLA3 or LIPG or AADAC or DAGLA or DAGLB or PNLIPRP2 or LIPC or CEL or PNLIP or PNPLA2 or LIPF or PNLIPRP1 or PNLIPRP3
   Evidence: PMID 11812220, 15224187

165. Acylglycerol Kinase (HMR_0678), EC 2.7.1.94
   ATP + 1-Acylglycerol-Ld-Sm-Pool => H+ + ADP + 1-Acylglycerol-3P-Ld-Sm-Pool  (cytosol)
   Genes: AGK